One subsystem of Lactobacillus mellis strain Hon2 (Tjmoutinho/Lactobacillus), a genome-scale metabolic model of Bombilactobacillus mellis: 6 reactions and 2 genes.
The model file names no subsystems; reactions are grouped by the subsystem or pathway that their identifiers have in BiGG, VMH, KEGG or MetaCyc, so a group may be only a fragment of its pathway.

reaction | equation | compartment | EC | gene rule | PMID
chenodeoxycholoyltaurine amidohydrolase | H2O + Taurochenodeoxycholate <=> Taurine + Chenodiol | cytosol | 3.5.1.24, 3.5.1.74 | 1218508_._4_._peg_._731 | -
Taurocholate amidohydrolase | H2O + Taurocholate <=> Taurine + Cholate | cytosol | 3.5.1.24 | 1218508_._4_._peg_._731 | -
Glycocholate amidohydrolase | H2O + Glycocholate <=> Glycine + Cholate | cytosol | 3.5.1.24 | 1218508_._4_._peg_._731 | -
Glycochenodeoxycholate amidohydrolase | H2O + Glycochenodeoxycholate <=> Glycine + Chenodiol | cytosol | 3.5.1.24 | 1218508_._4_._peg_._731 | -
3alpha,7alpha,12alpha,24-tetrahydroxy-5beta-cholestanoyl-CoA:NAD+ oxidoreductase | NAD + 3alpha,7alpha,12alpha,24-Tetrahydroxy-5beta-cholestanoyl-CoA <=> NADH + H+ + 3alpha,7alpha,12alpha-Trihydroxy-5beta-24-oxocholestanoyl-CoA | cytosol | 1.1.1.35 | 1218508_._4_._peg_._153 | -
3alpha,7alpha,24-trihydroxy-5beta-cholestanoyl-CoA:NAD+ oxidoreductase | NAD + 3alpha,7alpha,24-Trihydroxy-5beta-cholestanoyl-CoA <=> NADH + H+ + 3alpha,7alpha-Dihydroxy-5beta-24-oxocholestanoyl-CoA | cytosol | 1.1.1.35 | 1218508_._4_._peg_._153 | -

Subsystem: Primary bile acid biosynthesis